Fluorobenzoate degradation in Salmonella enterica subsp enterica serovar Mississippi str 2010K 1406
Subsystem of AGORA2 Salmonella enterica subsp enterica serovar Mississippi str 2010K 1406, a genome-scale metabolic model of Salmonella enterica subsp enterica serovar Mississippi str 2010K 1406, version 2.01. It holds 3 reactions and 1 gene.

1. 3-fluorocyclohexadiene-cis,cis-1,2-diol-1-carboxylate:NAD+oxidoreductase (decarboxylating) (3FCHDCOR)
   3-Fluorocyclohexadiene-cis,cis-1,2-diol-1-carboxylate + NAD+ => 3-Fluorocatechol + CO2 + NADH  (cytosol)
   Genes: WP_000145524.1

2. 4-fluorocyclohexadiene-cis,cis-1,2-diol-1-carboxylate:NAD+oxidoreductase (decarboxylating) (4FCHDCOR)
   4-Fluorocyclohexadiene-cis,cis-1,2-diol-1-carboxylate + NAD+ <=> 4-Fluorocatechol + CO2 + NADH  (cytosol)
   Genes: WP_000145524.1

3. 5-Fluorocyclohexadiene-cis,cis-1,2-diol-1-carboxylate:NAD+oxidoreductase (decarboxylating) (5FCHDCOR)
   5-Fluorocyclohexadiene-cis,cis-1,2-diol-1-carboxylate + NAD+ <=> 4-Fluorocatechol + CO2 + NADH  (cytosol)
   Genes: WP_000145524.1